VITAMIN A METABOLISM in an organism or community that the file does not name
Subsystem of Automatically generated model for Zebrafish-Brain-het - Zebrafish-Brain-het (SimonLammmm/ad-pd-retinoid), a genome-scale metabolic model of an organism or community that the file does not name. It holds 7 reactions.
The model file names no subsystems; reactions are grouped by the subsystem or pathway that their identifiers have in BiGG, VMH, KEGG or MetaCyc, so a group may be only a fragment of its pathway.

reaction | equation | compartment | EC | gene rule | PMID
retinol:NAD+ oxidoreductase [cytosol] | Nicotinamide adenine dinucleotide + Retinol c <=> Nicotinamide adenine dinucleotide - reduced + proton + Retinal c | cytoplasm | 1.1.1.1 | - | -
Acyl-CoA:retinol O-acyltransferase [endoplasmic reticulum membrane] | Acyl-CoA [cytoplasm] + Retinol c [cytoplasm] => Coenzyme A [cytoplasm] + Retinyl ester [membrane] | several | 2.3.1.76 | - | -
all-trans-retinyl ester isomerohydrolase [plasma membrane] | H2O [cytoplasm] + Retinyl ester [membrane] => Fatty acid [cytoplasm] + Retinol cis 11 c [cytoplasm] | several | - | - | -
Retinol isomerase [cytosol] | Retinol c <=> Retinol cis 11 c | cytoplasm | 5.2.1.7 | - | -
retinol: NADP+ oxidoreductase [plasma membrane] | Nicotinamide adenine dinucleotide phosphate + Retinol c => Nicotinamide adenine dinucleotide phosphate - reduced + proton + Retinal c | cytoplasm | 1.1.1.62, 1.1.1.184 | - | -
11-cis-retinol: NADP+ oxidoreductase [endoplasmic reticulum] | Nicotinamide adenine dinucleotide phosphate + Retinol cis 11 c => Nicotinamide adenine dinucleotide phosphate - reduced + H+ + Retinal 11 cis c | endoplasmic reticulum lumen | 1.1.1.- | - | -
phosphatidylcholine:retinol O-acyltransferase [endoplasmic reticulum membrane] | Phosphatidylcholine [endoplasmic reticulum membrane] + Retinol c [cytoplasm] => Retinyl ester [membrane] + 1-Lysophosphatidylcholine [membrane] | several | 2.3.1.135 | - | -